Path2Models BMID000000140758: Methane metabolism
Organism: Chlamydia trachomatis (strain D/UW-3/Cx)
12 reactions and 16 genes.
The model assigns no subsystems; reactions are grouped by the KEGG pathway of their KEGG reaction, so a group may be only a fragment of its pathway. Arrows are two-way because the pipeline did not curate directions.

- D-fructofuranose 1,6-bisphosphate(4-) ⇌ D-glyceraldehyde 3-phosphate + glycerone phosphate in the intracellular. D-fructose-1,6-bisphosphate D-glyceraldehyde-3-phosphate-lyase (glycerone-phosphate-forming) (EC 4.1.2.13), encoded by CT215 or MetaCyc_GJU4_226_MONOMER.
- 3-phospho-D-glycerate ⇌ 2-phospho-D-glycerate in the intracellular. 2-Phospho-D-glycerate 2,3-phosphomutase (EC 5.4.2.1, 5.4.2.4), encoded by CT722 or MetaCyc_GJU4_763_MONOMER.
- H2O + phosphoenolpyruvate ⇌ 2-phospho-D-glycerate in the intracellular. 2-phospho-D-glycerate hydro-lyase (phosphoenolpyruvate-forming) (EC 4.2.1.11), encoded by CT587 or MetaCyc_GJU4_618_MONOMER.
- H(+) + D-fructofuranose 1,6-bisphosphate(4-) + ADP ⇌ ATP + beta-D-fructofuranose 6-phosphate(2-) in the intracellular. ATP:D-fructose-6-phosphate 1-phosphotransferase (EC 2.7.1.11), encoded by CT205.
- H2O + D-fructofuranose 1,6-bisphosphate(4-) ⇌ beta-D-fructofuranose 6-phosphate(2-) + phosphate in the intracellular. D-Fructose-1,6-bisphosphate 1-phosphohydrolase (EC 3.1.3.11), encoded by CT205.
- H(+) + NADH(2-) + oxaloacetate ⇌ NAD(+) + (S)-malate in the intracellular. (S)-malate:NAD+ oxidoreductase (EC 1.1.1.299, 1.1.1.37, 1.1.1.38), encoded by CT376.
- H(+) + oxaloacetate + phosphate ⇌ CO(2) + H2O + phosphoenolpyruvate in the intracellular. phosphate:oxaloacetate carboxy-lyase (adding phosphate;phosphoenolpyruvate-forming) (EC 4.1.1.31), encoded by CT710.
- H(+) + CO(2) + reduced ferredoxin + acetyl-CoA(4-) ⇌ CoA + oxidized ferredoxin + pyruvate in the intracellular. pyruvate:ferredoxin 2-oxidoreductase (CoA-acetylating) (EC 1.2.7.-, 1.2.7.1), encoded by CT245 or CT246 or CT247 or CT557.
- H2O + pyruvate + ATP ⇌ 2 H(+) + AMP + phosphoenolpyruvate + phosphate in the intracellular. ATP:pyruvate,water phosphotransferase (EC 2.7.9.2), encoded by CT332.
- (6R)-5,10-methylenetetrahydrofolate + H2O + glycine ⇌ L-serine + (6S)-5,6,7,8-tetrahydrofolate in the intracellular. 5,10-Methylenetetrahydrofolate:glycine hydroxymethyltransferase (EC 2.1.2.1), encoded by CT432 or MetaCyc_GJU4_458_MONOMER.
- H2O + glycine + 5,10-methylenetetrahydromethanopterin(3-) ⇌ L-serine + 5,6,7,8-tetrahydromethanopterin(3-) in the intracellular. 5,10-methylenetetrahydromethanopterin:glycine hydroxymethyltransferase (EC 2.1.2.-, 2.1.2.1), encoded by CT432.
- L-serine + glyoxylate ⇌ glycine + 3-hydroxypyruvate in the intracellular. L-Serine:glyoxylate aminotransferase (EC 2.6.1.45), encoded by CT432.

Genes: CT215, MetaCyc_GJU4_226_MONOMER, CT587, MetaCyc_GJU4_618_MONOMER, CT722, MetaCyc_GJU4_763_MONOMER, CT205, CT376, CT432, MetaCyc_GJU4_458_MONOMER, CT245, CT246, CT247, CT557, CT710, CT332